Pathway: Ribosome - Mycoplasmoides gallisepticum WI01_2001.043-13-2P
KEGG pathway mgw03010
Organism: Mycoplasmoides gallisepticum WI01_2001.043-13-2P (Prokaryotes > Bacteria > Mycoplasmatota > Mycoplasmoides)
Genes are placed on KEGG's reference pathway by orthology. The organism may not use every step.
Class: Genetic Information Processing > Translation

Genes
* rpsB (HFMG01WIA_3923): 30S ribosomal protein S2 [K02967]
* rpsC (HFMG01WIA_0407): 30S ribosomal protein S3 [K02982]
* rpsD (HFMG01WIA_3995): 30S ribosomal protein S4 [K02986]
* rpsE (HFMG01WIA_0444): 30S ribosomal protein S5 [K02988]
* rpsF (HFMG01WIA_4690): 30S ribosomal protein S6 [K02990]
* rpsG (HFMG01WIA_3986): 30S ribosomal protein S7 [K02992]
* rpsH (HFMG01WIA_0434): 30S ribosomal protein S8 [K02994]
* rpsI (HFMG01WIA_2207): 30S ribosomal protein S9 [K02996]
* rpsJ (HFMG01WIA_0373): 30S ribosomal protein S10 [K02946]
* rpsK (HFMG01WIA_4748): 30S ribosomal protein S11 [K02948]
* rpsL (HFMG01WIA_3991): 30S ribosomal protein S12 [K02950]
* rpsM (HFMG01WIA_4752): 30S ribosomal protein S13 [K02952]
* rpsN (HFMG01WIA_0432): 30S ribosomal protein S14 type Z [K02954]
* rpsO (HFMG01WIA_0590): 30S ribosomal protein S15 [K02956]
* rpsP (HFMG01WIA_4734): 30S ribosomal protein S16 [K02959]
* rpsQ (HFMG01WIA_0421): 30S ribosomal protein S17 [K02961]
* rpsR (HFMG01WIA_4679): 30S ribosomal protein S18 [K02963]
* rpsS (HFMG01WIA_0400): 30S ribosomal protein S19 [K02965]
* rpsT (HFMG01WIA_0955): 30S ribosomal protein S20 [K02968]
* rpsU (HFMG01WIA_2336): 30S ribosomal protein S21 [K02970]
* rplA (HFMG01WIA_4973): 50S ribosomal protein L1 [K02863]
* rplB (HFMG01WIA_0392): 50S ribosomal protein L2 [K02886]
* rplC (HFMG01WIA_0377): 50S ribosomal protein L3 [K02906]
* rplD (HFMG01WIA_0384): 50S ribosomal protein L4 [K02926]
* rplE (HFMG01WIA_0430): 50S ribosomal protein L5 [K02931]
* rplF (HFMG01WIA_0437): 50S ribosomal protein L6 [K02933]
* rplL (HFMG01WIA_1067): 50S ribosomal protein L7/L12 [K02935]
* rplI (HFMG01WIA_4676): 50S ribosomal protein L9 [K02939]
* rplJ (HFMG01WIA_1064): 50S ribosomal protein L10 [K02864]
* rplK (HFMG01WIA_4971): 50S ribosomal protein L11 [K02867]
* rplM (HFMG01WIA_2205): ribosomal protein L13 [K02871]
* rplN (HFMG01WIA_0424): 50S ribosomal protein L14 [K02874]
* rplO (HFMG01WIA_0451): 50S ribosomal protein L15 [K02876]
* rplP (HFMG01WIA_0413): 50S ribosomal protein L16 [K02878]
* rplQ (HFMG01WIA_4738): 50S ribosomal protein L17 [K02879]
* rplR (HFMG01WIA_0441): 50S ribosomal protein L18 [K02881]
* rplS (HFMG01WIA_4728): 50S ribosomal protein L19 [K02884]
* rplT (HFMG01WIA_2668): 50S ribosomal protein L20 [K02887]
* rplU (HFMG01WIA_2730): 50S ribosomal protein L21 [K02888]
* rplV (HFMG01WIA_0403): 50S ribosomal protein L22 [K02890]
* rplW (HFMG01WIA_0388): 50S ribosomal protein L23 [K02892]
* rplX (HFMG01WIA_0426): 50S ribosomal protein L24 [K02895]
* rpmA (HFMG01WIA_2738): 50S ribosomal protein L27 [K02899]
* rpmB (HFMG01WIA_3952): 50S ribosomal protein L28 [K02902]
* rpmC (HFMG01WIA_0418): 50S ribosomal protein L29 [K02904]
* rpmE (HFMG01WIA_1028): 50S ribosomal protein L31 type B [K02909]
* rpL32 (HFMG01WIA_1068): 50S ribosomal protein L32 [K02911]
* rpmG_rpl33 (HFMG01WIA_4869): 50S ribosomal protein L33 [K02913]
* rpmG (HFMG01WIA_3289): 50S ribosomal protein L33 1 [K02913]
* rpL34 (HFMG01WIA_0043): 50S ribosomal protein L34 [K02914]
* rpmI (HFMG01WIA_2666): 50S ribosomal protein L35 [K02916]
* rpL36 (HFMG01WIA_4754): 50S ribosomal protein L36 [K02919]
* HFMG01WIA_r06: 16S ribosomal RNA [K01977]
* HFMG01WIA_r03: 16S ribosomal RNA [K01977]
* HFMG01WIA_r01: 23S ribosomal RNA [K01980]
* HFMG01WIA_r04: 23S ribosomal RNA [K01980]
* HFMG01WIA_r02: 5S ribosomal RNA [K01985]
* HFMG01WIA_r05: 5S ribosomal RNA [K01985]
